# Cardiolipin Biosynthesis CL(i-12:0/i-12:0/i-18:0/i-17:0) (SMP0051289, PW052197)

Organism: Homo sapiens
Category: Disease

## Description
Cardiolipin (CL) is an important component of the inner mitochondrial membrane where it constitutes about 20% of the total lipid composition. It is essential for the optimal function of numerous enzymes that are involved in mitochondrial energy metabolism. (Wikipedia) Cardiolipin biosynthesis occurs mainly in the mitochondria, but there also exists an alternative synthesis route for CDP-diacylglycerol that takes place in the endoplasmic reticulum. This second route may supplement this pathway. All membrane-localized enzymes are coloured dark green in the image. First, dihydroxyacetone phosphate (or glycerone phosphate) from glycolysis is used by the cytosolic enzyme glycerol-3-phosphate dehydrogenase [NAD(+)] to synthesize sn-glycerol 3-phosphate. Second, the mitochondrial outer membrane enzyme glycerol-3-phosphate acyltransferase esterifies an acyl-group to the sn-1 position of sn-glycerol 3-phosphate to form 1-acyl-sn-glycerol 3-phosphate (lysophosphatidic acid or LPA). Third, the enzyme 1-acyl-sn-glycerol-3-phosphate acyltransferase converts LPA into phosphatidic acid (PA or 1,2-diacyl-sn-glycerol 3-phosphate) by esterifying an acyl-group to the sn-2 position of the glycerol backbone. PA is then transferred to the inner mitochondrial membrane to continue cardiolipin synthesis. Fourth, magnesium-dependent phosphatidate cytidylyltransferase catalyzes the conversion of PA into CDP-diacylglycerol. Fifth, CDP-diacylglycerol--glycerol-3-phosphate 3-phosphatidyltransferase synthesizes phosphatidylglycerophosphate (PGP). Sixth, phosphatidylglycerophosphatase and protein-tyrosine phosphatase dephosphorylates PGP to form phosphatidylglycerol (PG). Last, cardiolipin synthase catalyzes the synthesis of cardiolipin by transferring a phosphatidyl group from a second CDP-diacylglycerol to PG. It requires a divalent metal cation cofactor. Newly synthesized cardiolipins undergo remodeling, a process carried out by the enzyme tafazzin. A mutated tafazzin gene disrupts this post-synthetic remodeling and causes Barth syndrome (BTHS), an X-linked human disease (PMID: 16973164). BTHS patients seem to lack acyl specificity and consequently, many potential cardiolipin species can exist (PMID: 16226238).

## Proteins
Phosphatidate cytidylyltransferase 2 (CDS2, O95674); Cardiolipin synthase (CRLS1, Q9UJA2); CDP-diacylglycerol--glycerol-3-phosphate 3-phosphatidyltransferase, mitochondrial (PGS1, Q32NB8); Glycerol-3-phosphate acyltransferase 1, mitochondrial (GPAM, Q9HCL2); Glycerol-3-phosphate dehydrogenase [NAD(+)], cytoplasmic (GPD1, P21695); Phosphatidylglycerophosphatase and protein-tyrosine phosphatase 1 (PTPMT1, Q8WUK0); 1-acyl-sn-glycerol-3-phosphate acyltransferase epsilon (AGPAT5, Q9NUQ2)

## Metabolites
CDP-DG(i-12:0/i-12:0); CDP-DG(i-18:0/i-17:0); CL(i-12:0/i-12:0/i-18:0/i-17:0); Coenzyme A; Cytidine monophosphate; Cytidine triphosphate; Dihydroxyacetone phosphate; Glycerol 3-phosphate; Hydrogen Ion; Isododecanoyl-CoA; LPA(i-12:0/0:0); NAD; NADH; PA(i-12:0/i-12:0); PG(i-12:0/i-12:0); PGP(i-12:0/i-12:0); Phosphate; Pyrophosphate; Water

## Reactions and transport
1. NADH + Dihydroxyacetone phosphate + Hydrogen Ion => NAD + Glycerol 3-phosphate; catalyst: Glycerol-3-phosphate dehydrogenase [NAD(+)], cytoplasmic (GPD1)
2. Isododecanoyl-CoA + Glycerol 3-phosphate => Coenzyme A + LPA(i-12:0/0:0); catalyst: Glycerol-3-phosphate acyltransferase 1, mitochondrial (GPAM)
3. LPA(i-12:0/0:0) + Isododecanoyl-CoA => Coenzyme A + PA(i-12:0/i-12:0); catalyst: 1-acyl-sn-glycerol-3-phosphate acyltransferase epsilon (AGPAT5)
4. PA(i-12:0/i-12:0) + Cytidine triphosphate => Pyrophosphate + CDP-DG(i-12:0/i-12:0); catalyst: Phosphatidate cytidylyltransferase 2 (CDS2); EC 2.7.7.41
5. CDP-DG(i-12:0/i-12:0) + Glycerol 3-phosphate => Cytidine monophosphate + PGP(i-12:0/i-12:0); catalyst: CDP-diacylglycerol--glycerol-3-phosphate 3-phosphatidyltransferase, mitochondrial (PGS1); EC 2.7.8.5
6. Water + PGP(i-12:0/i-12:0) => PG(i-12:0/i-12:0) + Phosphate; catalyst: Phosphatidylglycerophosphatase and protein-tyrosine phosphatase 1 (PTPMT1)
7. PG(i-12:0/i-12:0) + CDP-DG(i-18:0/i-17:0) => Cytidine monophosphate + CL(i-12:0/i-12:0/i-18:0/i-17:0); catalyst: Cardiolipin synthase (CRLS1)

## Linked pathways
Glycolysis via Dihydroxyacetone phosphate

## References
PMID 16678169, PMID 21173190, PMID 22409430, PMID 18238778, PMID 16460752, PMID 24549054, PMID 7772607, PMID 14702039, PMID 17974005